Pathway: One carbon pool by folate - Lactobacillus helveticus H10
KEGG pathway lhl00670
Organism: Lactobacillus helveticus H10 (Prokaryotes > Bacteria > Bacilli > Lactobacillus)
Projected from a reference pathway through KEGG orthologs, so not all of it need apply to this organism.
Class: Metabolism > Metabolism of cofactors and vitamins

C1-unit interconversion, prokaryotes (module M00140, complete in this genome):
Step 1: Tetrahydrofolate <=> 5,10-Methylenetetrahydrofolate. 5,10-Methylenetetrahydrofolate + Glycine + H2O <=> Tetrahydrofolate + L-Serine (R00945, EC 2.1.2.1). Catalysed by glycine hydroxymethyltransferase: glyA (LBHH_0240).
Step 2: 5,10-Methylenetetrahydrofolate <=> 5,10-Methenyltetrahydrofolate. 5,10-Methylenetetrahydrofolate + NADP+ <=> 5,10-Methenyltetrahydrofolate + NADPH (R01220, EC 1.5.1.5). Catalysed by methylenetetrahydrofolate dehydrogenase (NADP+) / methenyltetrahydrofolate cyclohydrolase: LBHH_0750.
Step 3: 5,10-Methenyltetrahydrofolate <=> 10-Formyltetrahydrofolate. 5,10-Methenyltetrahydrofolate + H2O <=> 10-Formyltetrahydrofolate + H+ (R01655, EC 3.5.4.9). Catalysed by methylenetetrahydrofolate dehydrogenase (NADP+) / methenyltetrahydrofolate cyclohydrolase: LBHH_0750.
Step 4: 10-Formyltetrahydrofolate <=> Tetrahydrofolate. Tetrahydrofolate + Formate + ATP <=> ADP + Orthophosphate + 10-Formyltetrahydrofolate (R00943, EC 6.3.4.3). Catalysed by formate--tetrahydrofolate ligase: LBHH_0533, LBHH_0899.

Further reactions:
L-Methionine => S-Adenosyl-L-methionine. Orthophosphate + Diphosphate + S-Adenosyl-L-methionine <=> ATP + L-Methionine + H2O (R00177, EC 2.5.1.6). Catalysed by S-adenosylmethionine synthetase: LBHH_0430.
5,10-Methylenetetrahydrofolate <=> Dihydrofolate. dUMP + 5,10-Methylenetetrahydrofolate <=> Dihydrofolate + dTMP (R02101, EC 2.1.1.45). Catalysed by thymidylate synthase: thyA (LBHH_1217).
Dihydrofolate <=> Tetrahydrofolate. Tetrahydrofolate + NAD+ <=> Dihydrofolate + NADH + H+ (R00936, EC 1.5.1.3). Catalysed by dihydrofolate reductase: LBHH_1216.
Dihydrofolate <=> Tetrahydrofolate. Tetrahydrofolate + NADP+ <=> Dihydrofolate + NADPH + H+ (R00939, EC 1.5.1.3). Catalysed by dihydrofolate reductase: LBHH_1216.
5,10-Methylenetetrahydrofolate => 5-Methyltetrahydrofolate. 5-Methyltetrahydrofolate + NAD+ <=> 5,10-Methylenetetrahydrofolate + NADH + H+ (R07168, EC 1.5.1.54). Catalysed by methylenetetrahydrofolate reductase (NADH): LBHH_1889.
Folinic acid => 5,10-Methenyltetrahydrofolate. ATP + Folinic acid + H+ <=> ADP + Orthophosphate + 5,10-Methenyltetrahydrofolate (R02301, EC 6.3.3.2). Catalysed by 5-formyltetrahydrofolate cyclo-ligase: LBHH_0605.
5,10-Methenyltetrahydrofolate => Tetrahydrofolate. 5'-Phosphoribosylglycinamide + 5,10-Methenyltetrahydrofolate + H2O <=> 5'-Phosphoribosyl-N-formylglycinamide + Tetrahydrofolate (R04326, EC 2.1.2.2). Catalysed by phosphoribosylglycinamide formyltransferase 1: purN (LBHH_0541).
10-Formyltetrahydrofolate <=> Tetrahydrofolate. 10-Formyltetrahydrofolate + 5'-Phosphoribosylglycinamide <=> Tetrahydrofolate + 5'-Phosphoribosyl-N-formylglycinamide (R04325, EC 2.1.2.2). Catalysed by phosphoribosylglycinamide formyltransferase 1: purN.
10-Formyltetrahydrofolate <=> Tetrahydrofolate. 10-Formyltetrahydrofolate + 1-(5'-Phosphoribosyl)-5-amino-4-imidazolecarboxamide <=> Tetrahydrofolate + 1-(5'-Phosphoribosyl)-5-formamido-4-imidazolecarboxamide (R04560, EC 2.1.2.3). Catalysed by phosphoribosylaminoimidazolecarboxamide formyltransferase / IMP cyclohydrolase: purH (LBHH_0542).
Folate => Tetrahydrofolate. Tetrahydrofolate + 2 NAD+ <=> Folate + 2 NADH + 2 H+ (R00937, EC 1.5.1.3). Catalysed by dihydrofolate reductase: LBHH_1216.
Folate => Tetrahydrofolate. Tetrahydrofolate + 2 NADP+ <=> Folate + 2 NADPH + 2 H+ (R00940, EC 1.5.1.3). Catalysed by dihydrofolate reductase: LBHH_1216.
Folate <=> Dihydrofolate. Dihydrofolate + NAD+ <=> Folate + NADH + H+ (R02235, EC 1.5.1.3). Catalysed by dihydrofolate reductase: LBHH_1216.
Folate <=> Dihydrofolate. Dihydrofolate + NADP+ <=> Folate + NADPH + H+ (R02236, EC 1.5.1.3). Catalysed by dihydrofolate reductase: LBHH_1216.

Modules complete in this genome:
C1-unit interconversion, prokaryotes (M00140)
